AGORA2 Escherichia coli p0305293 1: ROS detoxification
Organism: Escherichia coli p0305293 1
3 reactions and 6 genes.

1. Superoxide Dismutase (SPODM), EC 1.15.1.1
   2 H+ + 2 superoxide -> Hydrogen peroxide + O2  (cytosol)
   Genes: ECP03052931_RS23870 or ECP03052931_RS10435 or ECP03052931_RS10385

2. hydrogen peroxide reductase (thioredoxin) (THIORDXi), EC 1.11.1.7
   Hydrogen peroxide + Reduced thioredoxin -> 2 H2O + Oxidized thioredoxin  (cytosol)
   Genes: ECP03052931_RS23160

3. Hydrogen-Peroxide:Hydrogen-Peroxide Oxidoreductase Ec:1.11.1.6 (r0010)
   2 Hydrogen peroxide -> 2 H2O + O2  (cytosol)
   Genes: ECP03052931_RS24145 or ECP03052931_RS10835